GCA_003697165.2 (dienerlab/2026_strain_course): adeninyl adenosylcobamide biosynthesis from adenosylcobinamide-GDP
Organism: an organism or community that the file does not name
6 reactions and 3 genes.

- Nicotinate ribonucleotide + Dimethylbenzimidazole <=> H+ + Niacin + alpha-Ribazole 5'-phosphate in the cytosol. Nicotinate-nucleotide:dimethylbenzimidazole phospho-D-ribosyltransferase (EC 2.4.2.21), encoded by CP033092_2_1904.
- H2O + alpha-Ribazole 5'-phosphate => Phosphate + alpha-Ribazole in the cytosol. alpha-ribazole 5-phosphate phosphatase (EC 3.1.3.73), encoded by CP033092_2_3195.
- alpha-Ribazole + Adenosylcobinamide-GDP <=> H+ + GMP + Calomide in the cytosol. Adenosylcobalamin 5'-phosphate synthase (EC 2.7.8.26), encoded by CP033092_2_1903.
- Nicotinate ribonucleotide + 5-hydroxybenzimidazole => H+ + Niacin + N1-(5-Phospho-alpha-D-ribosyl)-5-hydroxybenzimidazole in the cytosol. Nicotinate-nucleotide 5-hydroxybenzimidazole phosphoribosyltransferase (EC 2.4.2.21), encoded by CP033092_2_1904.
- Adenosylcobinamide-GDP + N1-(5-Phospho-alpha-D-ribosyl)-5-hydroxybenzimidazole => H+ + GMP + Coalpha-[alpha-(5-hydroxybenzimidazolyl)]-Cobeta-adenosylcobamide 5'-phosphate in the cytosol. adenosylcobinamide-GDP ribazoletransferase (EC 2.7.8.26), encoded by CP033092_2_1903.
- H2O + Coalpha-[alpha-(5-hydroxybenzimidazolyl)]-Cobeta-adenosylcobamide 5'-phosphate => Phosphate + Coalpha-[alpha-(5-hydroxybenzimidazolyl)]-Cobeta-adenosylcobamide in the cytosol. adenosylcobalamin/?-ribazole phosphatase (EC 3.1.3.73), encoded by CP033092_2_3195.